One subsystem of Paracoccus_denitrificans (SergioBordel/ModelParacoccus), a genome-scale metabolic model of Paracoccus denitrificans: 9 reactions and 7 genes.
The model file names no subsystems; reactions are grouped by the subsystem or pathway that their identifiers have in BiGG, VMH, KEGG or MetaCyc, so a group may be only a fragment of its pathway.

1. 1D myo Inositol 1 phosphate phosphohydrolase, EC 3.1.3.25
   H2O + Inositol 1-phosphate → Phosphate + L-Inositol  (cytosol_0)
   Genes: 6666666.653812.peg.4831 or 6666666.653812.peg.726

2. 5 Deoxy glucuranate isomerase, EC 5.3.1.-
   5-Deoxy glucuronic acid ⇌ DKH  (cytosol_0)

3. 1D myo Inositol 4 phosphate phosphohydrolase, EC 3.1.3.25
   H2O + Inositol 4-phosphate → Phosphate + L-Inositol  (cytosol_0)
   Genes: 6666666.653812.peg.4831 or 6666666.653812.peg.726

4. ATP:1D-myo-inositol-1,4,5-trisphosphate 3-phosphotransferase, EC 2.7.1.127
   ATP + Ins(1,4,5)P3 ⇌ ADP + Inositol 1,3,4,5-tetrakisphosphate  (cytosol_0)
   Genes: 6666666.653812.peg.2148

5. D-myo-Inositol 1,3,4,5-tetrakisphosphate 5-phosphohydrolase, EC 3.1.3.56
   H2O + Inositol 1,3,4,5-tetrakisphosphate ⇌ Phosphate + H+ + Inositol 1,3,4-trisphosphate  (cytosol_0)
   Genes: 6666666.653812.peg.1853

6. 1-phosphatidyl-1D-myo-inositol-3,4-bisphosphate 4-phosphohydrolase, EC 3.1.3.66
   H2O + 1-Phosphatidyl-1D-myo-inositol 3,4-bisphosphate ⇌ Phosphate + H+ + 1-Phosphatidyl-1D-myo-inositol 3-phosphate  (cytosol_0)
   Genes: 6666666.653812.peg.2359

7. D-myo-Inositol-3,4-bisphosphate 4-phosphohydrolase, EC 3.1.3.66
   H2O + Inositol 3,4-bisphosphate ⇌ Phosphate + 2 H+ + Inositol 3-phosphate  (cytosol_0)
   Genes: 6666666.653812.peg.2359

8. myo inositol hexakisphosphate 4 phosphohydrolase, EC 3.1.3.26, 3.1.3.62
   H2O + Phytate ⇌ Phosphate + H+ + Inositol 1,2,3,5,6-pentakisphosphate  (cytosol_0)
   Genes: 6666666.653812.peg.835

9. 2,4,6/3,5-Pentahydroxycyclohexanone hydro-lyase, EC 4.2.1.44
   2-Inosose → H2O + DKDI  (cytosol_0)
   Genes: 6666666.653812.peg.1712

Subsystem: Inositol phosphate metabolism